One subsystem of Path2Models BMID000000141988, a genome-scale metabolic model of Variovorax paradoxus (strain EPS): 11 reactions and 13 genes.
The model assigns no subsystems; reactions are grouped by the KEGG pathway of their KEGG reaction, so a group may be only a fragment of its pathway. Arrows are two-way because the pipeline did not curate directions.

1. glycine oxidase, EC 1.4.3.19
   2-iminoacetate ⇌ glycine  (intracellular)
   Genes: Varpa_2605
   KEGG R07463

2. L-cysteine:[ThiI] sulfurtransferase, EC 2.8.1.7
   L-cysteine zwitterion + [Enzyme]-cysteine ⇌ L-alanine zwitterion + [Enzyme]-S-sulfanylcysteine  (intracellular)
   Genes: Varpa_2685 or Varpa_3749
   KEGG R07460

3. ATP:4-amino-2-methyl-5-phosphomethylpyrimidine phosphotransferase, EC 2.7.4.7
   2-Methyl-4-amino-5-hydroxymethylpyrimidine diphosphate + ADP ⇌ ATP + 4-amino-2-methyl-5-phosphonatomethylpyrimidine(2-)  (intracellular)
   Genes: Varpa_2606 or Varpa_5229 or MetaCyc_GHGJ_2631_MONOMER
   KEGG R04509

4. ATP:4-amino-5-hydroxymethyl-2-methylpyrimidine 5-phosphotransferase, EC 2.7.1.49
   H(+) + ADP + 4-amino-2-methyl-5-phosphonatomethylpyrimidine(2-) ⇌ ATP + 4-amino-5-hydroxymethyl-2-methylpyrimidine  (intracellular)
   Genes: Varpa_2606 or Varpa_5229 or MetaCyc_GHGJ_2631_MONOMER
   KEGG R03471

5. R03472
   4-amino-5-hydroxymethyl-2-methylpyrimidine ⇌ 5-amino-1-(5-phosphonato-D-ribosyl)imidazol-3-ium  (intracellular)
   Genes: Varpa_5365
   KEGG R03472

6. 2-methyl-4-amino-5-hydroxymethylpyrimidine-diphosphate:4-methyl-5-(2-phosphoethyl)-thiazole 2-methyl-4-aminopyridine-5-methenyltransferase, EC 2.5.1.3
   H(+) + 2-Methyl-4-amino-5-hydroxymethylpyrimidine diphosphate + 4-methyl-5-(2-phosphonatooxyethyl)thiazole(2-) ⇌ diphosphate(3-) + thiamine(1+) monophosphate(2-)  (intracellular)
   Genes: Varpa_2602 or MetaCyc_GHGJ_2627_MONOMER
   KEGG R03223

7. ATP:thiamin-phosphate phosphotransferase, EC 2.7.4.16
   ATP + thiamine(1+) monophosphate(2-) ⇌ ADP + Thiamine diphosphate  (intracellular)
   Genes: Varpa_0523 or MetaCyc_GHGJ_529_MONOMER
   KEGG R00617

8. Thiamin diphosphate phosphohydrolase, EC 3.6.1.15
   H2O + Thiamine diphosphate ⇌ H(+) + thiamine(1+) monophosphate(2-) + phosphate  (intracellular)
   Genes: Varpa_0523
   KEGG R00615

9. 1-Deoxy-D-xylulose-5-phosphate pyruvate-lyase (carboxylating), EC 2.2.1.7
   H(+) + pyruvate + D-glyceraldehyde 3-phosphate ⇌ CO(2) + 1-deoxy-D-xylulose 5-phosphate(2-)  (intracellular)
   Genes: Varpa_1726 or MetaCyc_GHGJ_1743_MONOMER
   KEGG R05636

10. 2-(2-carboxy-4-methylthiazol-5-yl)ethyl phosphate isomerase, EC 5.3.99.10
   2-(2-carboxy-4-methylthiazol-5-yl)ethyl phosphate ⇌ (R,Z)- 2-(2-carboxy-4-methylthiazol-5(2H)-ylidene)ethyl phosphate  (intracellular)
   KEGG R09977

11. ATP:4-methyl-5-(2-hydroxyethyl)-thiazole 2-phosphotransferase, EC 2.7.1.50
   H(+) + ADP + 4-methyl-5-(2-phosphonatooxyethyl)thiazole(2-) ⇌ ATP + 5-(2-hydroxyethyl)-4-methylthiazole  (intracellular)
   Genes: MetaCyc_GHGJ_2627_MONOMER
   KEGG R04448

Genes: Varpa_0523, MetaCyc_GHGJ_529_MONOMER, Varpa_2605, Varpa_2685, Varpa_3749, Varpa_5365, Varpa_2606, Varpa_5229, MetaCyc_GHGJ_2631_MONOMER, Varpa_2602, MetaCyc_GHGJ_2627_MONOMER, Varpa_1726, MetaCyc_GHGJ_1743_MONOMER

Subsystem: Thiamine metabolism